Glycine, serine and threonine metabolism in Croceibacter atlanticus HTCC2559
Subsystem of KBase model GCF_000196315.1, a genome-scale metabolic model of Croceibacter atlanticus HTCC2559. It holds 18 reactions and 22 genes.
The model file names no subsystems; reactions are grouped by the subsystem or pathway that their identifiers have in BiGG, VMH, KEGG or MetaCyc, so a group may be only a fragment of its pathway.

reaction | equation | compartment | EC | gene rule | PMID
ATP:L-aspartate 4-phosphotransferase | ATP + L-Aspartate <=> ADP + 4-Phospho-L-aspartate | cytosol | 2.7.2.4 | thrA and CA2559_RS06005 and CA2559_RS02325 | -
L-Aspartate-4-semialdehyde:NADP+ oxidoreductase (phosphorylating) | NADPH + H+ + 4-Phospho-L-aspartate => NADP + Phosphate + L-Aspartate4-semialdehyde | cytosol | 1.2.1.11 | CA2559_RS02415 | -
L-Homoserine:NAD+ oxidoreductase | NAD + L-Homoserine <=> NADH + H+ + L-Aspartate4-semialdehyde | cytosol | 1.1.1.3 | thrA and CA2559_RS06005 | -
L-Homoserine:NADP+ oxidoreductase | NADP + L-Homoserine <=> NADPH + H+ + L-Aspartate4-semialdehyde | cytosol | 1.1.1.3 | thrA and CA2559_RS06005 | -
ATP:L-homoserine O-phosphotransferase | ATP + L-Homoserine <=> ADP + H+ + O-Phospho-L-homoserine | cytosol | 2.7.1.39 | CA2559_RS07400 | -
O-phospho-L-homoserine phosphate-lyase (adding water;L-threonine-forming) | H2O + O-Phospho-L-homoserine => Phosphate + L-Threonine | cytosol | 4.2.3.1, 4.2.99.2 | thrC | -
O-phospho-L-serine phosphohydrolase | H2O + phosphoserine => Phosphate + L-Serine | cytosol | 3.1.3.3 | CA2559_RS03350 | -
L-serine ammonia-lyase | L-Serine => NH3 + Pyruvate | cytosol | 4.2.1.13, 4.3.1.17, 4.3.1.19 | CA2559_RS10560 | -
5,10-Methylenetetrahydrofolate:glycine hydroxymethyltransferase | H2O + Glycine + 5-10-Methylenetetrahydrofolate <=> L-Serine + Tetrahydrofolate | cytosol | 2.1.2.1 | glyA | -
L-serine hydro-lyase [adding 1-C-(indol-3-yl)glycerol 3-phosphate; L-tryptophan and glyceraldehyde-3-phosphate-forming] | L-Serine + Indoleglycerol phosphate => H2O + L-Tryptophan + Glyceraldehyde3-phosphate | cytosol | 4.2.1.20 | trpA and trpB | -
S-aminomethyldihydrolipoylprotein:(6S)-tetrahydrofolate aminomethyltransferase (ammonia-forming) | Tetrahydrofolate + S-Aminomethyldihydrolipoylprotein => NH3 + 5-10-Methylenetetrahydrofolate + Dihydrolipolprotein | cytosol | 2.1.2.10 | gcvH and gcvT | -
dihydrolipoylprotein:NAD+ oxidoreductase | NAD + Dihydrolipolprotein <=> NADH + H+ + Lipoylprotein | cytosol | 1.8.1.4 | lpdA or (gcvH and gcvP) or gcvH | -
glycine:lipoylprotein oxidoreductase (decarboxylating and acceptor-aminomethylating) | Glycine + H+ + Lipoylprotein => CO2 + S-Aminomethyldihydrolipoylprotein | cytosol | 1.4.4.2 | gcvP | -
L-cystathionine cysteine-lyase (deaminating; 2-oxobutanoate-forming) | H2O + Cystathionine => NH3 + L-Cysteine + 2-Oxobutyrate | cytosol | 4.4.1.1 | CA2559_RS08945 and CA2559_RS02540 | -
Acetyl-CoA:glycine C-acetyltransferase | Acetyl-CoA + Glycine <=> CoA + L-2-Amino-acetoacetate | cytosol | 2.3.1.29 | CA2559_RS08030 and kbl | -
3-Phosphoserine:2-oxoglutarate aminotransferase | 2-Oxoglutarate + phosphoserine <=> L-Glutamate + 3-Phosphonooxypyruvate | cytosol | 2.6.1.52 | serC | -
3-Phospho-D-glycerate:NAD+ 2-oxidoreductase | NAD + 3-Phosphoglycerate <=> NADH + H+ + 3-Phosphonooxypyruvate | cytosol | 1.1.1.95 | CA2559_RS08595 and CA2559_RS03755 | -
ATP:(R)-glycerate 3-phosphotransferase | ATP + Glycerate => ADP + H+ + 3-Phosphoglycerate | cytosol | 2.7.1.31 | - | -

Genes: CA2559_RS10560, lpdA, gcvH, gcvP, thrA, CA2559_RS06005, CA2559_RS02325, glyA, CA2559_RS02415, CA2559_RS07400, CA2559_RS03350, thrC, CA2559_RS08595, CA2559_RS03755, gcvT, CA2559_RS08945, CA2559_RS02540, trpA, trpB, CA2559_RS08030, kbl, serC